KBase model GCF_001318345.1: Inorganic Ion Transport and Metabolism
Organism: Bacteroides cellulosilyticus
8 reactions and 13 genes.
The model file names no subsystems; reactions are grouped by the subsystem or pathway that their identifiers have in BiGG, VMH, KEGG or MetaCyc, so a group may be only a fragment of its pathway.

- H2O [cytosol] + ATP [cytosol] + Cd2+ [cytosol] → ADP [cytosol] + Phosphate [cytosol] + H+ [cytosol] + Cd2+ [extracellular space]. Cadmium-translocating P-type ATPase (EC 3.6.3.3, 3.6.3.46, 3.A.3.-.-), encoded by BcellWH2_RS02775 and BcellWH2_RS23145.
- H2O [cytosol] + ATP [cytosol] + Fe2+ [extracellular space] → ADP [cytosol] + Phosphate [cytosol] + H+ [cytosol] + Fe2+ [cytosol]. iron (II) transport via ABC system, encoded by BcellWH2_RS23255.
- H2O [cytosol] + ATP [cytosol] + Phosphate [extracellular space] ⇌ ADP [cytosol] + 2 Phosphate [cytosol] + H+ [cytosol]. phosphate-transporting ATPase (EC 3.6.3.27, 3.A.1.7.-, 7.3.2.1), encoded by BcellWH2_RS24660 and BcellWH2_RS24655 and BcellWH2_RS24670 and BcellWH2_RS24665.
- H2O [cytosol] + ATP [cytosol] + Zn2+ [extracellular space] → ADP [cytosol] + Phosphate [cytosol] + Zn2+ [cytosol] + H+ [cytosol]. zinc transport via ABC system (EC 3.A.1.15.-, 7.2.2.s), encoded by BcellWH2_RS18740 and BcellWH2_RS14175 and BcellWH2_RS14170.
- H2O [cytosol] + ATP [cytosol] + K+ [extracellular space] → ADP [cytosol] + Phosphate [cytosol] + H+ [cytosol] + K+ [cytosol]. K(+)-importing ATPase (EC 3.6.3.10, 3.6.3.12, 7.2.2.d), encoded by BcellWH2_RS09710 or BcellWH2_RS09715 or BcellWH2_RS09705.
- H2O [cytosol] + ATP [cytosol] + fe3 [extracellular space] → ADP [cytosol] + Phosphate [cytosol] + H+ [cytosol] + fe3 [cytosol]. ATP phosphohydrolase (ferric-ion-transporting) (EC 3.6.3.30, 7.2.2.e), no gene assigned.
- H2O [cytosol] + ATP [cytosol] + Hg2+ [cytosol] → ADP [cytosol] + Phosphate [cytosol] + H+ [cytosol] + Hg2+ [extracellular space]. Mercury (Hg+2) ABC transporter, encoded by BcellWH2_RS02775 and BcellWH2_RS23145.
- Sulfate + H+ → 2 O2 + H2S in the cytosol. Hydrogen sulfide oxidation, no gene assigned.

Genes: BcellWH2_RS02775, BcellWH2_RS23145, BcellWH2_RS23255, BcellWH2_RS24660, BcellWH2_RS24655, BcellWH2_RS24670, BcellWH2_RS24665, BcellWH2_RS18740, BcellWH2_RS14175, BcellWH2_RS14170, BcellWH2_RS09710, BcellWH2_RS09715, BcellWH2_RS09705